Benzoxazinoid biosynthesis in Thermovirga lienii (strain ATCC BAA-1197 / DSM 17291 / Cas60314)
Subsystem of Path2Models BMID000000141009, a genome-scale metabolic model of Thermovirga lienii (strain ATCC BAA-1197 / DSM 17291 / Cas60314). It holds 1 reaction and 4 genes.
The model assigns no subsystems; reactions are grouped by the KEGG pathway of their KEGG reaction, so a group may be only a fragment of its pathway. Arrows are two-way because the pipeline did not curate directions.

reaction | equation | compartment | EC | gene rule | PMID
MNXR5141_i: (1S,2R)-1-C-(indol-3-yl)glycerol 3-phosphate D-glyceraldehyde-3-phosphate-lyase | indole + D-glyceraldehyde 3-phosphate <=> (1S,2R)-1-C-(indol-3-yl)glycerol 3-phosphate(2-) | intracellular | 4.1.2.8, 4.2.1.20 | Tlie_1839 or MetaCyc_GH7T_1705_MONOMER or MetaCyc_GH7T_1898_MONOMER or MetaCyc_GH7T_1899_MONOMER | -